Starch and sucrose metabolism in Salinispora arenicola CNS-205
Subsystem of KBase model GCF_000018265.1, a genome-scale metabolic model of Salinispora arenicola CNS-205. It holds 7 reactions and 7 genes.
The model file names no subsystems; reactions are grouped by the subsystem or pathway that their identifiers have in BiGG, VMH, KEGG or MetaCyc, so a group may be only a fragment of its pathway.

- H2O + Maltose → 2 D-Glucose in the cytosol. maltose glucohydrolase (EC 3.2.1.20), encoded by SARE_RS03685.
- Phosphate + TRHL ⇌ D-Glucose + beta-D-Glucose 1-phosphate in the cytosol. alpha,alpha-Trehalose:orthophosphate beta-D-glucosyltransferase (EC 2.4.1.64), encoded by SARE_RS02615.
- Phosphate + Maltose ⇌ D-Glucose + beta-D-Glucose 1-phosphate in the cytosol. Maltose:phosphate 1-beta-D-glucosyltransferase (EC 2.4.1.8), encoded by SARE_RS02615.
- beta-D-Glucose 1-phosphate ⇌ beta-D-Glucose 6-phosphate in the cytosol. beta-D-Glucose 1-phosphate 1,6-phosphomutase (EC 5.4.2.6), encoded by SARE_RS02610.
- H2O + CELB → 2 beta-D-Glucose in the cytosol. cellobiose glucohydrolase (EC 3.2.1.21), encoded by SARE_RS01945 and SARE_RS07440.
- H2O + Trehalose 6-phosphate → Phosphate + TRHL in the cytosol. Trehalose-6-phosphate phosphohydrolase (EC 3.1.3.12), encoded by SARE_RS04015 and SARE_RS19120.
- H2O + CELB → 2 D-Glucose in the cytosol. cellobiose glucohydrolase (EC 3.2.1.21, 3.2.1.74), encoded by SARE_RS01945 and SARE_RS07440.